Model Exported from COBRA Toolbox (emilpaulitz/PCM): genome-scale metabolic model of an organism or community that the file does not name
File Tetracentron_sinense.pcm.v1.xml in the GitHub repository emilpaulitz/PCM.

The model has 1230 reactions, 1179 metabolites and 1051 genes. Metabolites by compartment: chloroplast 895, chloroplastMembrane 98, plastoglobuli 96, cytosol 77, outerChloroplastEnvelopeMembrane 12, thylakoidLumen 1.

Subsystems (reactions, genes):
- SLIME pseudo reaction: 210, 0
- Reactions with no subsystem: 89, 181
- transport: 82, 0
- export: 52, 0
- 2-Oxocarboxylic acid metabolism: 46, 55
- fatty acid synthesis: 46, 27
- Nucleotide metabolism: 41, 45
- Carotenoid metabolism: 35, 15
- Purine metabolism: 30, 49
- Pyrimidine metabolism: 27, 47
- import: 25, 0
- Arginine and proline metabolism: 24, 56
- Cysteine and methionine metabolism: 23, 36
- porphyrin and chlorophyll metabolism: 23, 34
- Alanine, aspartate and glutamate metabolism: 22, 45
- Valine, leucine and isoleucine biosynthesis: 22, 20
- exchange: 21, 0
- lipid remodeling, cold stress: 20, 2
- terpenoid backbone biosynthesis: 19, 37
- Aminoacyl-tRNA biosynthesis: 19, 7
- Calvin-Benson cycle: 18, 48
- Starch and sucrose metabolism: 18, 28
- Pyruvate metabolism: 16, 37
- Glycine, serine and threonine metabolism: 16, 28
- Phenylalanine, tyrosine and tryptophan biosynthesis: 16, 26
- Valine, leucine and isoleucine degradation: 16, 45
- galactolipid synthesis, prokaryotic pathway: 15, 3
- pseudo reaction: 13, 0
- Glycolysis / Gluconeogenesis: 13, 32
- Ubiquinone and other terpenoid-quinone biosynthesis: 13, 2
- Fructose and mannose metabolism: 12, 30
- Histidine metabolism: 12, 13
- Glyoxylate and dicarboxylate metabolism: 11, 19
- Pantothenate and CoA biosynthesis: 11, 15
- Riboflavin metabolism: 11, 7
- MetaCyc:Calvin-Benson-Bassham cycle: 11, 39
- Phylloquinone biosynthesis: 11, 0
- MetaCyc:gluconeogenesis I: 10, 26
- Butanoate metabolism: 10, 27
- Nicotinate and nicotinamide metabolism: 10, 39
- MetaCyc:glycolysis I (from glucose 6-phosphate): 10, 27
- MetaCyc:L-histidine biosynthesis: 10, 8
- Galactose metabolism: 10, 11
- MetaCyc:glycolysis II (from fructose 6-phosphate): 9, 26
- Pentose phosphate pathway: 9, 10
- glycerophospholipid metabolism: 9, 10
- Propanoate metabolism: 9, 20
- MetaCyc:L-arginine biosynthesis II (acetyl cycle): 9, 13
- galactolipid synthesis, eukaryotic pathway: 9, 3
- Nitrogen metabolism: 8, 11
- Tyrosine metabolism: 8, 23
- Glutathione metabolism: 8, 5
- Oxidative phosphate pentose cycle: 8, 19
- MetaCyc:methylerythritol phosphate pathway II: 8, 14
- Strigol biosynthesis: 8, 4
- Lightreactions: 7, 70
- Water-water cycle: 7, 52
- photorespiration: 7, 20
- MetaCyc:L-lysine biosynthesis VI: 7, 8
- MetaCyc:Rubisco shunt: 7, 26
- MetaCyc:glycolysis IV: 7, 22
- MetaCyc:sucrose biosynthesis I (from photosynthesis): 7, 27
- Shikimate Pathway: 7, 7
- IMP synthesis: 7, 6
- Thiamine metabolism: 7, 5
- MetaCyc:2-carboxy-1,4-naphthoquinol biosynthesis: 7, 0
- Biosynthesis of various nucleotide sugars: 7, 17
- MetaCyc:L-valine biosynthesis: 6, 10
- Lysine biosynthesis: 6, 5
- MetaCyc:NAD de novo biosynthesis I: 6, 7
- MetaCyc:L-tryptophan biosynthesis: 6, 13
- MetaCyc:L-leucine biosynthesis: 6, 6
- Selenocompound metabolism: 6, 16
- terpenoid backbone biosynthesis, MEP/DOXP pathway: 6, 9
- THF biosynthesis: 6, 0
- Tryptophan metabolism: 6, 39
- MetaCyc:1,4-dihydroxy-2-naphthoate biosynthesis II (plants): 6, 0
- C5-Branched dibasic acid metabolism: 5, 7
- MetaCyc:L-citrulline biosynthesis: 5, 6
- MetaCyc:UDP-N-acetyl-D-glucosamine biosynthesis II: 5, 8
- MetaCyc:sucrose biosynthesis II: 5, 12
- MetaCyc:TCA cycle variation V (plant): 5, 11
- MetaCyc:flavin biosynthesis I (bacteria and plants): 5, 2
- Inositol phosphate metabolism: 5, 2
- MetaCyc:urea cycle: 5, 8
- MetaCyc:chorismate biosynthesis from 3-dehydroquinate: 5, 2
- MetaCyc:methylerythritol phosphate pathway I: 5, 10
- ABA precursors: 5, 5
- starch synthesis: 5, 10
- starch degradation: 5, 3
- diacylglycerol synthesis, chloroplast: 5, 1
- MetaCyc:tetrahydrofolate biosynthesis II: 5, 4
- MetaCyc:NAD salvage (plants): 5, 36
- MetaCyc:TCA cycle II (plants and fungi): 4, 11
- MetaCyc:pentose phosphate pathway (oxidative branch) I: 4, 9
- MetaCyc:gamma-glutamyl cycle (plant pathway): 4, 3
- MetaCyc:5-aminoimidazole ribonucleotide biosynthesis I: 4, 7
- MetaCyc:L-arginine biosynthesis I (via L-ornithine): 4, 5
- Glucosinolate biosynthesis: 4, 4
- MetaCyc:L-leucine degradation I: 4, 14
- MetaCyc:inosine-5'-phosphate biosynthesis II: 4, 2
- MetaCyc:L-valine degradation I: 4, 25
- MetaCyc:L-phenylalanine biosynthesis II: 4, 5
- MetaCyc:L-isoleucine degradation I: 4, 12
- MetaCyc:tetrapyrrole biosynthesis I (from glutamate): 4, 4
- MetaCyc:L-ornithine biosynthesis I: 4, 5
- MetaCyc:3,8-divinyl-chlorophyllide a biosynthesis I (aerobic, light-dependent): 4, 12
- MetaCyc:D-galactose degradation I (Leloir pathway): 4, 3
- MetaCyc:stachyose degradation: 4, 6
- MetaCyc:jasmonic acid biosynthesis: 4, 4
- cytokinin biosynthesis: 4, 0
- MetaCyc:S-methyl-5-thio-alpha-D-ribose 1-phosphate degradation I: 4, 6
- Plastoquinone biosynthesis: 4, 7
- MetaCyc:pyrimidine deoxyribonucleotides de novo biosynthesis I: 4, 3
- MetaCyc:pyrimidine deoxyribonucleotides de novo biosynthesis II: 4, 3
- Porphyrin metabolism: 4, 6
- MetaCyc:vitamin E biosynthesis (tocopherols): 4, 3
- alpha-Linolenic acid metabolism: 4, 4
- MetaCyc:NAD salvage pathway V (PNC V cycle): 4, 35
- Ascorbate and aldarate metabolism: 4, 17
- MetaCyc:Inorganic Nitrogen Assimilation: 3, 8
- MetaCyc:nitrogen remobilization from senescing leaves: 3, 10
- MetaCyc:adenosine ribonucleotides de novo biosynthesis: 3, 1
- MetaCyc:pyrimidine ribonucleotides interconversion: 3, 3
- MetaCyc:glucose and glucose-1-phosphate degradation: 3, 2
- MetaCyc:sucrose degradation III (sucrose invertase): 3, 3
- MetaCyc:guanosine ribonucleotides de novo biosynthesis: 3, 3
- MetaCyc:glyoxylate cycle: 3, 9
- MetaCyc:L-serine biosynthesis I: 3, 11
- MetaCyc:L-phenylalanine degradation III: 3, 14
- MetaCyc:L-tyrosine biosynthesis II: 3, 2
- MetaCyc:pentose phosphate pathway (non-oxidative branch) I: 3, 10
- MetaCyc:purine deoxyribonucleosides salvage: 3, 4
- MetaCyc:photorespiration I: 3, 7
- MetaCyc:photorespiration III: 3, 7
- MetaCyc:ornithine-citrulline shuttle: 3, 8
- Fatty acid metabolism: 3, 4
- MetaCyc:L-isoleucine biosynthesis I (from threonine): 3, 5
- MetaCyc:starch biosynthesis: 3, 8
- MetaCyc:sucrose degradation II (sucrose synthase): 3, 4
- MetaCyc:heme b biosynthesis I (aerobic): 3, 6
- MetaCyc:L-Ndelta-acetylornithine biosynthesis: 3, 1
- MetaCyc:L-arginine degradation VI (arginase 2 pathway): 3, 1
- MetaCyc:assimilatory sulfate reduction II: 3, 9
- sulfur assimilation: 3, 9
- MetaCyc:UMP biosynthesis I: 3, 5
- MetaCyc:dTDP-beta-L-rhamnose biosynthesis: 3, 4
- MetaCyc:D-galactose detoxification: 3, 6
- lysine synthesis: 3, 5
- oxylipin metabolism: 3, 3
- Exchange and demand reactions: 3, 0
- MetaCyc:pyrimidine ribonucleosides salvage I: 3, 3
- MetaCyc:L-tyrosine degradation I: 3, 15
- Vitamin B6 metabolism: 3, 8
- MetaCyc:phytyl diphosphate biosynthesis: 3, 3
- Phenylpropanoid biosynthesis: 3, 11
- MetaCyc:phylloquinol biosynthesis: 3, 0
- MetaCyc:pyrimidine deoxyribonucleosides salvage: 3, 3
- Steroid biosynthesis: 3, 16
- MetaCyc:ketogenesis: 3, 8
- MetaCyc:adenosine nucleotides degradation I: 3, 8
- Chlorocyclohexane and chlorobenzene degradation: 3, 4
- Biotin metabolism: 3, 2
- MetaCyc:allantoin degradation to ureidoglycolate II (ammonia producing): 3, 5
- Cyanoamino acid metabolism: 3, 10
- MetaCyc:L-glutamate degradation IV: 3, 12
- MetaCyc:5-deoxystrigol biosynthesis: 3, 3
- MetaCyc:ammonia assimilation cycle II: 2, 8
- MetaCyc:glutamate-glutamine shuttle: 2, 8
- Isoquinoline alkaloid biosynthesis: 2, 4
- MetaCyc:ammonia assimilation cycle I: 2, 6
- MetaCyc:glutathione-peroxide redox reactions: 2, 1
- MetaCyc:L-alanine degradation II (to D-lactate): 2, 3
- MetaCyc:reactive oxygen species degradation: 2, 2
- MetaCyc:GDP-alpha-D-glucose biosynthesis: 2, 2
- MetaCyc:malate-oxaloacetate shuttle II: 2, 3
- MetaCyc:L-homoserine biosynthesis: 2, 2
- MetaCyc:CMP phosphorylation: 2, 3
- MetaCyc:glutathione biosynthesis: 2, 0
- Sulfur metabolism: 2, 1
- MetaCyc:beta-alanine biosynthesis II: 2, 1
- MetaCyc:L-citrulline degradation: 2, 5
- MetaCyc:L-threonine biosynthesis: 2, 4
- MetaCyc:3-dehydroquinate biosynthesis I: 2, 5
- MetaCyc:GDP-mannose biosynthesis: 2, 3
- MetaCyc:L-proline biosynthesis III (from L-ornithine): 2, 0
- MetaCyc:seleno-amino acid biosynthesis (plants): 2, 5
- MetaCyc:beta-carotene biosynthesis: 2, 1
- MetaCyc:L-methionine biosynthesis II: 2, 5
- MetaCyc:S-adenosyl-L-methionine salvage II: 2, 6
- MetaCyc:neoxanthin biosynthesis: 2, 2
- MetaCyc:zeaxanthin biosynthesis: 2, 2
- Lysine degradation: 2, 10
- MetaCyc:cyanate degradation: 2, 2
- MetaCyc:assimilatory sulfate reduction IV: 2, 8
- THF recycling: 2, 2
- NAD synthesis: 2, 2
- lysophosphatidic acid synthesis, chloroplast: 2, 0
- phosphatidic acid synthesis, chloroplast: 2, 0
- phosphatidylglycerol synthesis, chloroplast: 2, 2
- sulfolipid synthesis, eukaryotic pathway: 2, 2
- glycerolipid metabolism: 2, 2
- MetaCyc:alpha-linolenate metabolites biosynthesis: 2, 1
- MetaCyc:trans, trans-farnesyl diphosphate biosynthesis: 2, 0
- MetaCyc:alpha-carotene biosynthesis: 2, 1
- MetaCyc:NAD(P)/NADPH interconversion: 2, 5
- MetaCyc:4-aminobenzoate biosynthesis I: 2, 0
- MetaCyc:gamma-glutamyl cycle: 2, 3
- MetaCyc:pyrimidine salvage pathway: 2, 2
- MetaCyc:lysine degradation II: 2, 6
- MetaCyc:pyrimidine deoxyribonucleotide phosphorylation: 2, 3
- MetaCyc:thiamine diphosphate biosynthesis IV (eukaryotes): 2, 2
- Pinene, camphor and geraniol degradation: 2, 4
- MetaCyc:L-arginine degradation I (arginase pathway): 2, 1
- Salicylic acid biosynthesis: 2, 0
- MetaCyc:mannitol degradation II: 2, 3
- MetaCyc:mevalonate pathway I (eukaryotes and bacteria): 2, 4
- MetaCyc:phosphopantothenate biosynthesis I: 2, 3
- Degradation of aromatic compounds: 2, 3
- Phosphonate and phosphinate metabolism: 2, 7
- Styrene degradation: 2, 37
- MetaCyc:uracil degradation I (reductive): 2, 0
- MetaCyc:mannitol biosynthesis: 2, 4
- MetaCyc:coenzyme A biosynthesis II (eukaryotic): 2, 2
- MetaCyc:pseudouridine degradation: 2, 9
- MetaCyc:allantoin degradation to glyoxylate II: 2, 3
- MetaCyc:biotin biosynthesis from 8-amino-7-oxononanoate I: 2, 2
- Polyketide sugar unit biosynthesis: 2, 3
- MetaCyc:6-hydroxymethyl-dihydropterin diphosphate biosynthesis I: 2, 4
- MetaCyc:allantoin degradation to ureidoglycolate I (urea producing): 2, 2
- MetaCyc:4-aminobutanoate degradation I: 2, 5
- MetaCyc:S-methyl-5'-thioadenosine degradation I: 2, 4
- MetaCyc:cyanide detoxification I: 2, 6
- Pentose and glucuronate interconversions: 2, 5
- Sphingolipid metabolism: 2, 5
- MetaCyc:L-glutamate biosynthesis V: 1, 3
- MetaCyc:L-glutamate biosynthesis IV: 1, 1
- MetaCyc:UTP and CTP de novo biosynthesis: 1, 3
- MetaCyc:glycine degradation: 1, 1
- MetaCyc:ethanol degradation II: 1, 1
- MetaCyc:L-glutamine degradation I: 1, 5
- MetaCyc:L-alanine biosynthesis II: 1, 2
- MetaCyc:L-alanine degradation III: 1, 2
- MetaCyc:superoxide radicals degradation: 1, 2
- MetaCyc:malate-oxaloacetate shuttle I: 1, 2
- MetaCyc:L-aspartate biosynthesis: 1, 3
- MetaCyc:L-aspartate degradation I: 1, 3
- MetaCyc:glycerol-3-phosphate shuttle: 1, 2
- MetaCyc:L-cysteine biosynthesis I: 1, 1
- MetaCyc:adenosine deoxyribonucleotides de novo biosynthesis I: 1, 3
- MetaCyc:photosynthesis light reactions I (plastocyanin): 1, 1
- MetaCyc:L-phenylalanine biosynthesis III (cytosolic, plants): 1, 4
- MetaCyc:gallate biosynthesis: 1, 0
- MetaCyc:L-proline biosynthesis I (from L-glutamate): 1, 0
- MetaCyc:L-proline degradation I: 1, 0
- MetaCyc:violaxanthin, antheraxanthin and zeaxanthin interconversion: 1, 0
- MetaCyc:abscisic acid biosynthesis: 1, 3
- MetaCyc:ascorbate glutathione cycle: 1, 1
- MetaCyc:CO2 fixation into oxaloacetate (anaplerotic): 1, 1
- MetaCyc:sulfate activation for sulfonation: 1, 6
- UMP synthesis: 1, 3
- MetaCyc:L-glutamine biosynthesis I: 1, 5
- glutamine synthesis: 1, 5
- MetaCyc:nitrate reduction II (assimilatory): 1, 1
- nitrate assimilation: 1, 1
- MetaCyc:UDP-alpha-D-glucose biosynthesis: 1, 1
- pyrophosphate recycling: 1, 2
- PRPP synthesis: 1, 5
- ADN salvage: 1, 1
- pyruvate decarboxylation: 1, 6
- MetaCyc:UDP-alpha-D-galactose biosynthesis: 1, 0
- UDP-galactose synthesis: 1, 0
- CDP-diacylglycerol synthesis, chloroplast: 1, 0
- phosphatidylglycerophosphate synthesis, chloroplast: 1, 1
- sulfolipid synthesis, prokaryotic pathway: 1, 2
- MetaCyc:sulfoquinovosyl diacylglycerol biosynthesis: 1, 0
- lipid remodeling, heat shock stress: 1, 0
- MetaCyc:traumatin and (Z)-3-hexen-1-yl acetate biosynthesis: 1, 1
- MetaCyc:geranyl diphosphate biosynthesis: 1, 0
- MetaCyc:polyisoprenoid biosynthesis: 1, 0
- MetaCyc:geranylgeranyl diphosphate biosynthesis: 1, 0
- MetaCyc:plaunotol biosynthesis: 1, 0
- Redox cofactors: 1, 1
- MetaCyc:lutein biosynthesis: 1, 1
- MetaCyc:L-asparagine biosynthesis I: 1, 0
- MetaCyc:trans-zeatin biosynthesis: 1, 0
- MetaCyc:3-(4-hydroxyphenyl)pyruvate biosynthesis: 1, 5
- MetaCyc:glutathione degradation: 1, 1
- MetaCyc:phytate degradation I: 1, 1
- MetaCyc:D-myo-inositol (1,4,5)-trisphosphate degradation: 1, 1
- MetaCyc:myo-inositol biosynthesis: 1, 1
- MetaCyc:guanosine deoxyribonucleotides de novo biosynthesis I: 1, 3
- MetaCyc:lysine degradation III: 1, 5
- MetaCyc:detoxification of reactive carbonyls in chloroplasts: 1, 1
- MetaCyc:methylglyoxal degradation III: 1, 1
- MetaCyc:methylglyoxal degradation I: 1, 2
- MetaCyc:methylglyoxal degradation VIII: 1, 2
- MetaCyc:selenate reduction: 1, 6
- MetaCyc:D-sorbitol degradation I: 1, 2
- MetaCyc:nonaprenyl diphosphate biosynthesis I: 1, 1
- MetaCyc:trans-lycopene biosynthesis II (oxygenic phototrophs and green sulfur bacteria): 1, 1
- MetaCyc:putrescine biosynthesis III: 1, 1
- MetaCyc:salicylate biosynthesis I: 1, 0
- MetaCyc:salicylate biosynthesis II: 1, 0
- MetaCyc:pyrimidine nucleobases salvage I: 1, 1
- MetaCyc:4-amino-2-methyl-5-diphosphomethylpyrimidine biosynthesis I: 1, 2
- MetaCyc:L-glutamate degradation I: 1, 1
- MetaCyc:vitamin E biosynthesis (tocotrienols): 1, 1
- Diterpenoid biosynthesis: 1, 1
- MetaCyc:ent-kaurene biosynthesis I: 1, 1
- MetaCyc:putrescine biosynthesis I: 1, 1
- MetaCyc:phytosterol biosynthesis (plants): 1, 2
- Benzoate degradation: 1, 1
- MetaCyc:L-ornithine biosynthesis II: 1, 0
- MetaCyc:eumelanin biosynthesis: 1, 2
- MetaCyc:salidroside biosynthesis: 1, 3
- MetaCyc:homocysteine and cysteine interconversion: 1, 2
- MetaCyc:plastoquinol-9 biosynthesis I: 1, 1
- Sesquiterpenoid and triterpenoid biosynthesis: 1, 1
- Flavonoid biosynthesis: 1, 5
- MetaCyc:octaprenyl diphosphate biosynthesis: 1, 13
- MetaCyc:L-arginine degradation X (arginine monooxygenase pathway): 1, 28
- MetaCyc:indole-3-acetate biosynthesis II: 1, 28
- MetaCyc:pyrimidine deoxyribonucleotides dephosphorylation: 1, 0
- MetaCyc:1D-myo-inositol hexakisphosphate biosynthesis III (Spirodela polyrrhiza): 1, 0
- MetaCyc:UDP-beta-L-arabinose biosynthesis I (from UDP-alpha-D-xylose): 1, 4
- MetaCyc:tetrahydrofolate biosynthesis I: 1, 0
- MetaCyc:UDP-alpha-D-galacturonate biosynthesis I (from UDP-D-glucuronate): 1, 9
- MetaCyc:phosphatidylethanolamine biosynthesis II: 1, 5
- MetaCyc:pyrimidine ribonucleosides salvage II: 1, 2
- MetaCyc:UDP-alpha-D-xylose biosynthesis: 1, 9
- MetaCyc:urea degradation II: 1, 1
- MetaCyc:GDP-L-fucose biosynthesis II (from L-fucose): 1, 2
- Aminobenzoate degradation: 1, 0
- MetaCyc:VTC2 cycle: 1, 3
- MetaCyc:UDP-alpha-D-galacturonate biosynthesis II (from D-galacturonate): 1, 2
- Steroid hormone biosynthesis: 1, 16
- Anthocyanin biosynthesis: 1, 22
- MetaCyc:anthocyanidin modification (Arabidopsis): 1, 22
- MetaCyc:GDP-L-fucose biosynthesis I (from GDP-D-mannose): 1, 2
- MetaCyc:L-asparagine degradation I: 1, 8
- MetaCyc:guanine and guanosine salvage III: 1, 0
- MetaCyc:4-aminobutanoate degradation IV: 1, 3
- MetaCyc:pyruvate fermentation to (S)-lactate: 1, 2
- MetaCyc:heme a biosynthesis: 1, 1
- Lipopolysaccharide biosynthesis: 1, 2
- MetaCyc:fructose 2,6-bisphosphate biosynthesis: 1, 4
- MetaCyc:cyanide degradation: 1, 2
- MetaCyc:cinnamate esters biosynthesis: 1, 19
- MetaCyc:D-mannose degradation I: 1, 2
- MetaCyc:coniferin metabolism: 1, 0
- MetaCyc:glycerol degradation I: 1, 2
- MetaCyc:UDP-beta-L-rhamnose biosynthesis: 1, 3
- MetaCyc:L-serine biosynthesis II: 1, 2
- MetaCyc:UDP-alpha-D-glucuronate biosynthesis (from myo-inositol): 1, 1
- MetaCyc:trehalose biosynthesis I: 1, 13
- MetaCyc:glycine biosynthesis: 1, 2
- MetaCyc:UDP-alpha-D-glucuronate biosynthesis (from UDP-glucose): 1, 4
- MetaCyc:L-methionine degradation I (to L-homocysteine): 1, 2
- MetaCyc:sphingolipid biosynthesis (plants): 1, 3

Biomass reaction BiomassRxn (biomass): 5 H2O, water + 10 Adenosine 5-triphosphate + Nicotinamide adenine dinucleotide + 6 Nicotinamide adenine dinucleotide phosphate - reduced + 2.5 O2, oxygen + Glucose + 5 H+, proton + Pigments + Proteins + Lipid + Starch, X+5 glucose units + Secondary metabolites and precursors prod. in chloroplast => 5 Nicotinamide adenine dinucleotide phosphate + 10 Adenosine 5-diphosphate + 10 Orthophosphate

Biomass reaction PigmentPool (biomass): 0.1305 beta-Carotene + [PR010401] Chlorophyll_a + 0.3212 [PR010401] Chlorophyll_b + 0.0112 Zeaxanthin + 0.0112 Antheraxanthin + 0.1497 Lutein + 0.0596 neoxanthin + 0.0112 Violaxanthin => Pigments